KBase model GCF_001700965.1: Arginine and proline metabolism
Organism: Stenotrophomonas nitritireducens
23 reactions and 23 genes.
The model file names no subsystems; reactions are grouped by the subsystem or pathway that their identifiers have in BiGG, VMH, KEGG or MetaCyc, so a group may be only a fragment of its pathway.

1. Proline dehydrogenase (rxn09188_c0), EC 1.5.99.8
   FAD + L-Proline ⇌ FADH2 + 1-Pyrroline-5-carboxylate  (cytosol)
   Genes: BCV67_RS11160

2. L-Proline:NADP+ 5-oxidoreductase (rxn00931_c0), EC 1.5.1.2
   NADP + L-Proline ⇌ NADPH + 2 H+ + 1-Pyrroline-5-carboxylate  (cytosol)
   Genes: BCV67_RS15085

3. L-Proline:NAD+ 5-oxidoreductase (rxn00929_c0), EC 1.5.1.2
   NAD + L-Proline ⇌ NADH + 2 H+ + 1-Pyrroline-5-carboxylate  (cytosol)
   Genes: BCV67_RS15085

4. N2-Acetyl-L-ornithine:2-oxoglutarate aminotransferase (rxn01637_c0), EC 2.6.1.11
   2-Oxoglutarate + N-Acetylornithine ⇌ L-Glutamate + 2-Acetamido-5-oxopentanoate  (cytosol)
   Genes: BCV67_RS05445 and BCV67_RS01830

5. ATP:L-glutamate 5-phosphotransferase (rxn00179_c0), EC 2.7.2.11
   ATP + L-Glutamate ⇌ ADP + L-Glutamyl 5-phosphate  (cytosol)
   Genes: BCV67_RS02265

6. L-glutamate-5-semialdehyde:NADP+ 5-oxidoreductase (phosphorylating) (rxn02373_c0), EC 1.2.1.41
   NADPH + H+ + L-Glutamyl 5-phosphate → NADP + Phosphate + L-Glutamate5-semialdehyde  (cytosol)
   Genes: BCV67_RS02260

7. L-glutamate 5-semialdehyde dehydratase (spontaneous) (rxn02374_c0)
   L-Glutamate5-semialdehyde → H2O + H+ + 1-Pyrroline-5-carboxylate  (cytosol)

8. L-Glutamate 5-semialdehyde:NAD+ oxidoreductase (rxn00183_c0), EC 1.2.1.88, 1.5.1.12
   H2O + NAD + L-Glutamate5-semialdehyde → NADH + L-Glutamate + 2 H+  (cytosol)
   Genes: BCV67_RS11160

9. Acetyl-CoA:L-glutamate N-acetyltransferase (rxn00192_c0), EC 2.3.1.1
   Acetyl-CoA + L-Glutamate → CoA + H+ + N-Acetyl-L-glutamate  (cytosol)
   Genes: BCV67_RS02285 and BCV67_RS13070 and BCV67_RS05010

10. ATP:N-acetyl-L-glutamate 5-phosphotransferase (rxn01917_c0), EC 2.7.2.8
   ATP + N-Acetyl-L-glutamate ⇌ ADP + n-acetylglutamyl-phosphate  (cytosol)
   Genes: BCV67_RS02290

11. N-acetyl-L-glutamate-5-semialdehyde:NADP+ 5-oxidoreductase (phosphrylating) (rxn02465_c0), EC 1.2.1.38
   NADPH + H+ + n-acetylglutamyl-phosphate → NADP + Phosphate + 2-Acetamido-5-oxopentanoate  (cytosol)
   Genes: BCV67_RS02280

12. 4-Guanidinobutanamide amidohydrolase (rxn02275_c0), EC 3.5.1.4
   H2O + 4-Guanidinobutanamide → NH3 + 4-Guanidinobutanoate  (cytosol)
   Genes: BCV67_RS02105 and BCV67_RS17510

13. L-arginine carboxy-lyase (agmatine-forming) (rxn00405_c0), EC 4.1.1.19
   L-Arginine + H+ → CO2 + Agmatine  (cytosol)
   Genes: BCV67_RS07970

14. Agmatine iminohydrolase (rxn01029_c0), EC 3.5.3.12
   H2O + Agmatine → NH3 + N-Carbamoylputrescine  (cytosol)
   Genes: BCV67_RS17515

15. L-Arginine amidinohydrolase (rxn00394_c0), EC 3.5.3.1
   H2O + L-Arginine → Ornithine + Urea  (cytosol)
   Genes: BCV67_RS11065

16. N2-Acetyl-L-ornithine amidohydrolase (rxn00469_c0), EC 3.5.1.14, 3.5.1.16
   H2O + N-Acetylornithine ⇌ Acetate + Ornithine  (cytosol)
   Genes: BCV67_RS02295

17. Carbamoyl-phosphate:L-ornithine carbamoyltransferase (rxn01019_c0), EC 2.1.3.3
   Ornithine + Carbamoylphosphate → Phosphate + H+ + Citrulline  (cytosol)

18. L-ornithine carboxy-lyase (putrescine-forming) (rxn00470_c0), EC 4.1.1.17
   Ornithine + H+ → CO2 + Putrescine  (cytosol)

19. carbamoyl-phosphate:N2-acetyl-L-ornithine carbamoyltransferase (rxn05012_c0), EC 2.1.3.9
   Carbamoylphosphate + N-Acetylornithine → Phosphate + H+ + N-Acetyl-L-citrulline  (cytosol)
   Genes: BCV67_RS02305

20. trans-4-Hydroxy-L-proline:(acceptor) oxidoreductase (rxn02359_c0), EC 1.5.-.-
   FAD + trans-4-Hydroxy-L-proline ⇌ FADH2 + 3-Hydroxy-L-1-pyrroline-5-carboxylate  (cytosol)
   Genes: BCV67_RS11160

21. 4-Aminobutyraldehyde:NAD+ oxidoreductase (rxn01459_c0), EC 1.2.1.3
   H2O + NADP + 4-Aminobutanal → NADPH + 2 H+ + GABA  (cytosol)
   Genes: BCV67_RS09800 and BCV67_RS08815 and BCV67_RS02950 and BCV67_RS10280

22. 4-aminobutanal:NAD+ 1-oxidoreductase (rxn01851_c0), EC 1.2.1.-, 1.2.1.19, 1.2.1.3
   H2O + NAD + 4-Aminobutanal → NADH + 2 H+ + GABA  (cytosol)
   Genes: BCV67_RS09800 and BCV67_RS08815 and BCV67_RS02950 and BCV67_RS10280

23. Urea-1-carboxylate amidohydrolase (rxn00002_c0), EC 3.5.1.54
   H2O + 3 H+ + Allophanate → 2 CO2 + 2 NH3  (cytosol)
   Genes: BCV67_RS12200